# Aspartate Metabolism (SMP0385753)

Organism: Campylobacter showae CSUNSWCD
Category: Metabolite Pathway / Metabolic
Propagated by homology from SMP0000809

## Summary
Aspartate is synthesized from and broken down to oxaloacetate, a TCA cycle intermediate, via a reversible transamination reaction with glutamate. This reaction is catalyzed by the aminotransferase AspC or TyrB. Aspartate is a component of proteins and is involved in many biosyntheses pathways like NAD biosynthesis and beta-alanine metabolism. Aspartate can also be synthesized from fumaric acid through an aspartate ammonia lyase. Aspartate also participates in the synthesis of L-asparagine through two different methods, either through aspartate ammonia ligase or asparagine synthetase B. Aspartate is also a precursor of fumaric acid. Again it has two possible ways of synthesizing it. First set of reactions follows an adenylo succinate synthetase that yields adenylsuccinic acid and then adenylosuccinate lyase in turns leads to fumaric acid. The second way is through argininosuccinate synthase that yields argininosuccinic acid and then argininosuccinate lyase in turns leads to fumaric acid.